Lipopolysaccharide biosynthesis in Polynucleobacter necessarius STIR1
Subsystem of KBase model GCF_000019745.1, a genome-scale metabolic model of Polynucleobacter necessarius STIR1. It holds 18 reactions and 10 genes.
The model file names no subsystems; reactions are grouped by the subsystem or pathway that their identifiers have in BiGG, VMH, KEGG or MetaCyc, so a group may be only a fragment of its pathway.

1. phosphoenolpyruvate:D-arabinose-5-phosphate C-(1-carboxyvinyl)transferase (phosphate-hydrolysing, 2-carboxy-2-oxoethyl-forming), EC 2.5.1.55, 4.1.2.16
   H2O + Phosphoenolpyruvate + D-Arabinose5-phosphate → Phosphate + 3-Deoxy-D-manno-octulosonate8-phosphate  (cytosol)
   Genes: PNEC_RS04240

2. 3-Deoxy-D-manno-octulosonate-8-phosphate 8-phosphohydrolase, EC 3.1.3.45
   H2O + 3-Deoxy-D-manno-octulosonate8-phosphate → Phosphate + KDO  (cytosol)
   Genes: PNEC_RS07570

3. CTP:3-deoxy-D-manno-octulosonate cytidylyltransferase, EC 2.7.7.38
   CTP + KDO → PPi + H+ + CMP-KDO  (cytosol)
   Genes: PNEC_RS01550

4. CMP-3-deoxy-D-manno-oct-2-ulosonate:(KDO)-lipid IVA 3-deoxy-D-manno-oct-2-ulosonate transferase, EC 2.4.99.13
   CMP-KDO + KDO-lipid IV(A) → CMP + H+ + kdo2-lipid iva  (cytosol)

5. Endotoxin Synthesis (lauroyl transferase), EC 2.3.1.-, 2.3.1.241
   kdo2-lipid iva + Dodecanoyl-ACP → Lauroyl-KDO2-lipid IV(A) + ACP  (cytosol)

6. Endotoxin Synthesis (myristoyl transferase), EC 2.3.1.-
   Lauroyl-KDO2-lipid IV(A) + Myristoyl-ACP → kdo2-lipid a + ACP  (cytosol)

7. CMP-3-deoxy-D-manno-oct-2-ulosonate:lipid IVA 3-deoxy-D-manno-oct-2-ulosonate transferase, EC 2.4.99.12
   CMP-KDO + Lipid IV(A) → CMP + H+ + KDO-lipid IV(A)  (cytosol)

8. (R)-3-Hydroxytetradecanoly-[acyl-carrier-protein]:UDP-N-acetyl-glucosamine 3-O-(3-hydroxytetradecanoyl)transferase, EC 2.3.1.129
   UDP-N-acetylglucosamine + H+ + HMA → UDP-3-O-(beta-hydroxymyristoyl)-N-acetylglucosamine + ACP  (cytosol)
   Genes: PNEC_RS02535

9. UDP-3-O-[(3R)-3-hydroxymyristoyl]-N-acetylglucosamine amidohydrolase, EC 3.5.1.108
   H2O + UDP-3-O-(beta-hydroxymyristoyl)-N-acetylglucosamine ⇌ Acetate + UDP-3-O-(beta-hydroxymyristoyl)-D-glucosamine  (cytosol)
   Genes: PNEC_RS00975

10. (3R)-3-hydroxymyristoyl-[acyl-carrier protein]:UDP-3-O-[(3R)-3-hydroxymyristoyl]-alpha-D-glucosamine N-acetyltransferase, EC 2.3.1.191
   UDP-3-O-(beta-hydroxymyristoyl)-D-glucosamine + HMA → UDP-2,3-bis(3-hydroxytetradecanoyl)glucosamine + ACP  (cytosol)
   Genes: PNEC_RS02525

11. UDP-2,3-bis(3-hydroxytetradecanoyl)glucosamine:2,3-bis-(3-hydroxytetradecanoyl)-alpha-D-glucosaminyl-1-phosphate 2,3-bis(3-hydroxytetradecanoyl)-glucosaminyltransferase, EC 2.4.1.182
   UDP-2,3-bis(3-hydroxytetradecanoyl)glucosamine + Lipid X ⇌ UDP + Lipid A disaccharide  (cytosol)
   Genes: PNEC_RS02540

12. ATP:2,3,2',3'-tetrakis(3-hydroxytetradecanoyl)-D-glucosaminyl-beta-D-1,6-glucosaminyl-alpha-phosphate 4-O'-phosphotransferase, EC 2.7.1.130
   ATP + Lipid A disaccharide ⇌ ADP + H+ + Lipid IV(A)  (cytosol)
   Genes: PNEC_RS01560

13. UDP-2,3-bis[(3R)-3-hydroxymyristoyl]-alpha-D-glucosamine 2,3-bis[(3R)-3-hydroxymyristoyl]-beta-D-glucosaminyl 1-phosphate phosphohydrolase, EC 3.6.1.54
   H2O + UDP-2,3-bis(3-hydroxytetradecanoyl)glucosamine → 2 H+ + UMP + Lipid X  (cytosol)
   Genes: PNEC_RS04665

14. D-glycero-beta-D-manno-heptose-7-phosphate aldose-ketose-isomerase, EC 5.3.1.28
   Sedoheptulose7-phosphate → D-Glycero-D-manno-heptose7-phosphate  (cytosol)

15. ATP:D-glycero-beta-D-manno-heptose 7-phosphate 1-phosphotransferase, EC 2.7.1.167
   ATP + D-Glycero-D-manno-heptose7-phosphate → ADP + H+ + D-Glycero-D-manno-heptose1-7-bisphosphate  (cytosol)

16. D-glycero-beta-D-manno-heptose 1,7-bisphosphate 7-phosphohydrolase, EC 3.1.3.82
   H2O + D-Glycero-D-manno-heptose1-7-bisphosphate → Phosphate + D-Glycero-D-manno-heptose1-phosphate  (cytosol)

17. ATP:D-glycero-beta-D-manno-heptose 1-phosphate adenylyltransferase, EC 2.7.7.70
   ATP + D-Glycero-D-manno-heptose1-phosphate → PPi + ADP-D-glycero-D-manno-heptose  (cytosol)

18. ADP-D-glycero-D-manno-heptose 6-epimerase, EC 5.1.3.20
   ADP-D-glycero-D-manno-heptose ⇌ ADP-L-glycero-D-manno-heptose  (cytosol)
   Genes: PNEC_RS06110

Genes: PNEC_RS01560, PNEC_RS04240, PNEC_RS07570, PNEC_RS02540, PNEC_RS02525, PNEC_RS00975, PNEC_RS01550, PNEC_RS02535, PNEC_RS04665, PNEC_RS06110